One subsystem of 72759.16 (emmamglass/PATHGENN), a genome-scale metabolic model of Staphylococcus aureus: 19 reactions and 5 genes.
The model file names no subsystems; reactions are grouped by the subsystem or pathway that their identifiers have in BiGG, VMH, KEGG or MetaCyc, so a group may be only a fragment of its pathway.
Identifiers like dex:HWD60_13890 are KEGG genes, often of other species, which seem to stand in for this genome's matching genes.

1. (3S)-3-Hydroxyacyl-CoA hydro-lyase, EC 4.2.1.-, 4.2.1.134, 4.2.1.17
   (S)-3-Hydroxyacyl-CoA <=> trans-2-Enoyl-CoA + H2O  (cytosol)
   Genes: dex:HWD60_13890

2. 3-Hydroxyacyl-Coa Dehydrogenase (C16:0), EC 1.1.1.211, 1.1.1.35
   3-Oxopalmitoyl-CoA + NADH + H+ <=> NAD + (S)-3-Hydroxyhexadecanoyl-CoA  (cytosol)
   Genes: sau:SA0224

3. Enoyl-Coa Hydratase (C16:0), EC 4.2.1.17, 4.2.1.74
   (S)-3-Hydroxyhexadecanoyl-CoA <=> (2E)-Hexadecenoyl-CoA + H2O  (cytosol)
   Genes: dex:HWD60_13890

4. 3-Hydroxyacyl-Coa Dehydrogenase (C10:0), EC 1.1.1.211, 1.1.1.35
   3-Oxodecanoyl-CoA + NADH + H+ <=> NAD + (S)-Hydroxydecanoyl-CoA  (cytosol)
   Genes: sau:SA0224

5. Enoyl-Coa Hydratase (C10:0), EC 4.2.1.17, 4.2.1.74
   (S)-Hydroxydecanoyl-CoA <=> (2E)-Decenoyl-CoA + H2O  (cytosol)
   Genes: dex:HWD60_13890

6. 3-Hydroxyacyl-Coa Dehydrogenase (C12:0), EC 1.1.1.211, 1.1.1.35
   3-Oxododecanoyl-CoA + NADH + H+ <=> NAD + (S)-3-Hydroxydodecanoyl-CoA  (cytosol)
   Genes: sau:SA0224

7. Enoyl-Coa Hydratase (C12:0), EC 4.2.1.17, 4.2.1.74
   (S)-3-Hydroxydodecanoyl-CoA <=> (2E)-Dodecenoyl-CoA + H2O  (cytosol)
   Genes: dex:HWD60_13890

8. 3-Hydroxyacyl-Coa Dehydrogenase (C14:0), EC 1.1.1.211, 1.1.1.35
   3-Oxotetradecanoyl-CoA + NADH + H+ <=> NAD + (S)-3-Hydroxytetradecanoyl-CoA  (cytosol)
   Genes: sau:SA0224

9. Enoyl-Coa Hydratase (C14:0), EC 4.2.1.17, 4.2.1.74
   (S)-3-Hydroxytetradecanoyl-CoA <=> (2E)-Tetradecenoyl-CoA + H2O  (cytosol)
   Genes: dex:HWD60_13890

10. 3-ketoacyl-CoA thiolase, EC 2.3.1.16
   CoA + 3-Oxododecanoyl-CoA <=> Decanoyl-CoA + Acetyl-CoA  (cytosol)
   Genes: sau:SA0223

11. Acetyl-Coa C-Acyltransferase, Putative / 3-Ketoacyl-Coa Thiolase, Putative, EC 2.3.1.16, 2.3.1.9
   Butyryl-CoA + Acetyl-CoA <=> 3-Oxohexanoyl-CoA + CoA  (cytosol)
   Genes: sau:SA0534 or sau:SA0223 or sad:SAAV_0322

12. 3-Hydroxyacyl-Coa Dehydrogenase (C6:0), EC 1.1.1.211, 1.1.1.35
   NADH + H+ + 3-Oxohexanoyl-CoA <=> NAD + (S)-Hydroxyhexanoyl-CoA  (cytosol)
   Genes: sau:SA0224

13. Enoyl-Coa Hydratase (C6:0), EC 4.2.1.-, 4.2.1.17, 4.2.1.74
   (S)-Hydroxyhexanoyl-CoA <=> H2O + (2E)-Hexenoyl-CoA  (cytosol)
   Genes: dex:HWD60_13890

14. 3-ketoacyl-CoA thiolase, EC 2.3.1.155, 2.3.1.16
   CoA + 3-Oxopalmitoyl-CoA <=> Myristoyl-CoA + Acetyl-CoA  (cytosol)
   Genes: sau:SA0223

15. Acetyl-Coa C-Acyltransferase, Putative / 3-Ketoacyl-Coa Thiolase, Putative, EC 2.3.1.16
   Acetyl-CoA + Hexanoyl-CoA <=> CoA + 3-Oxooctanoyl-CoA  (cytosol)
   Genes: sau:SA0223

16. 3-Hydroxyacyl-Coa Dehydrogenase (C8:0), EC 1.1.1.211, 1.1.1.35
   3-Oxooctanoyl-CoA + NADH + H+ <=> NAD + (S)-Hydroxyoctanoyl-CoA  (cytosol)
   Genes: sau:SA0224

17. Enoyl-Coa Hydratase (C8:0), EC 4.2.1.17, 4.2.1.74
   (S)-Hydroxyoctanoyl-CoA <=> (2E)-Octenoyl-CoA + H2O  (cytosol)
   Genes: dex:HWD60_13890

18. 3-ketoacyl-CoA thiolase, EC 2.3.1.16
   CoA + 3-Oxotetradecanoyl-CoA <=> Lauroyl-CoA + Acetyl-CoA  (cytosol)
   Genes: sau:SA0223

19. 3-ketoacyl-CoA thiolase, EC 2.3.1.16
   CoA + 3-Oxodecanoyl-CoA <=> Octanoyl-CoA + Acetyl-CoA  (cytosol)
   Genes: sau:SA0223

Subsystem: Fatty acid elongation